Pathway: Valine, leucine and isoleucine biosynthesis - Thermus thermophilus JL-18
KEGG pathway ttl00290
Organism: Thermus thermophilus JL-18 (Prokaryotes > Bacteria > Deinococcota > Thermus)
Derived from the reference map by orthology, which does not show that the pathway is active here.
Class: Metabolism > Amino acid metabolism

[Valine/isoleucine biosynthesis, pyruvate => valine / 2-oxobutanoate => isoleucine (module M00019, complete in this genome)]
Step 1: Pyruvate => (S)-2-Acetolactate. (S)-2-Acetolactate + CO2 <=> 2 Pyruvate (R00226, EC 2.2.1.6). Catalysed by acetolactate synthase I/II/III large subunit: TtJL18_0838; acetolactate synthase I/III small subunit: TtJL18_0839.
Step 2: (S)-2-Acetolactate <=> 3-Hydroxy-3-methyl-2-oxobutanoic acid (R05071, EC 1.1.1.86). Catalysed by ketol-acid reductoisomerase: TtJL18_0840.
Step 3: 3-Hydroxy-3-methyl-2-oxobutanoic acid <=> (R)-2,3-Dihydroxy-3-methylbutanoate. (R)-2,3-Dihydroxy-3-methylbutanoate + NADP+ <=> 3-Hydroxy-3-methyl-2-oxobutanoic acid + NADPH + H+ (R04440, EC 1.1.1.86). Catalysed by ketol-acid reductoisomerase: TtJL18_0840.
Alternative to steps 2-3: (S)-2-Acetolactate => (R)-2,3-Dihydroxy-3-methylbutanoate. (R)-2,3-Dihydroxy-3-methylbutanoate + NADP+ <=> (S)-2-Acetolactate + NADPH + H+ (R04439, EC 1.1.1.86). Catalysed by ketol-acid reductoisomerase: TtJL18_0840.
Step 4: (R)-2,3-Dihydroxy-3-methylbutanoate => 3-Methyl-2-oxobutanoic acid. (R)-2,3-Dihydroxy-3-methylbutanoate <=> 3-Methyl-2-oxobutanoic acid + H2O (R04441, EC 4.2.1.9). Catalysed by dihydroxy-acid dehydratase: TtJL18_0813.
Step 5: 3-Methyl-2-oxobutanoic acid => L-Valine. L-Valine + 2-Oxoglutarate <=> 3-Methyl-2-oxobutanoic acid + L-Glutamate (R01214, EC 2.6.1.42). Catalysed by branched-chain amino acid aminotransferase: TtJL18_1837.
Step 6: New starting compound: 2-Oxobutanoate => (S)-2-Aceto-2-hydroxybutanoate. Pyruvate + 2-Oxobutanoate <=> (S)-2-Aceto-2-hydroxybutanoate + CO2 (R08648, EC 2.2.1.6). Catalysed by acetolactate synthase I/II/III large subunit: TtJL18_0838; acetolactate synthase I/III small subunit: TtJL18_0839.
Step 7: (S)-2-Aceto-2-hydroxybutanoate <=> (R)-3-Hydroxy-3-methyl-2-oxopentanoate (R05069, EC 1.1.1.86). Catalysed by ketol-acid reductoisomerase: TtJL18_0840.
Step 8: (R)-3-Hydroxy-3-methyl-2-oxopentanoate <=> (R)-2,3-Dihydroxy-3-methylpentanoate. (R)-2,3-Dihydroxy-3-methylpentanoate + NADP+ <=> (R)-3-Hydroxy-3-methyl-2-oxopentanoate + NADPH + H+ (R05068, EC 1.1.1.86). Catalysed by ketol-acid reductoisomerase: TtJL18_0840.
Step 9: (R)-2,3-Dihydroxy-3-methylpentanoate => (S)-3-Methyl-2-oxopentanoic acid. (R)-2,3-Dihydroxy-3-methylpentanoate <=> (S)-3-Methyl-2-oxopentanoic acid + H2O (R05070, EC 4.2.1.9). Catalysed by dihydroxy-acid dehydratase: TtJL18_0813.
Step 10: (S)-3-Methyl-2-oxopentanoic acid => L-Isoleucine. L-Isoleucine + 2-Oxoglutarate <=> (S)-3-Methyl-2-oxopentanoic acid + L-Glutamate (R02199, EC 2.6.1.42). Catalysed by branched-chain amino acid aminotransferase: TtJL18_1837.

[Leucine biosynthesis, 2-oxoisovalerate => 2-oxoisocaproate (module M00432, complete in this genome)]
Step 1: 3-Methyl-2-oxobutanoic acid + Acetyl-CoA => alpha-Isopropylmalate. alpha-Isopropylmalate + CoA <=> Acetyl-CoA + 3-Methyl-2-oxobutanoic acid + H2O (R01213, EC 2.3.3.13). Catalysed by 2-isopropylmalate synthase: TtJL18_0841, TtJL18_0843.
Step 2: alpha-Isopropylmalate <=> (2R,3S)-3-Isopropylmalate. alpha-Isopropylmalate <=> 2-Isopropylmaleate + H2O (R03968, EC 4.2.1.33). Catalysed by 3-isopropylmalate/(R)-2-methylmalate dehydratase large subunit: TtJL18_0819; 3-isopropylmalate/(R)-2-methylmalate dehydratase small subunit: TtJL18_0818. Then: (2R,3S)-3-Isopropylmalate <=> 2-Isopropylmaleate + H2O (R04001, EC 4.2.1.33). Catalysed by 3-isopropylmalate/(R)-2-methylmalate dehydratase large subunit: TtJL18_0819; 3-isopropylmalate/(R)-2-methylmalate dehydratase small subunit: TtJL18_0818.
Step 3: (2R,3S)-3-Isopropylmalate => 4-Methyl-2-oxopentanoate. (2R,3S)-3-Isopropylmalate + NAD+ <=> (2S)-2-Isopropyl-3-oxosuccinate + NADH + H+ (R04426, EC 1.1.1.85). Catalysed by 3-isopropylmalate dehydrogenase: TtJL18_0817. Then: 4-Methyl-2-oxopentanoate + CO2 <=> (2S)-2-Isopropyl-3-oxosuccinate (R01652). Non-enzymatic.

[Isoleucine biosynthesis, pyruvate => 2-oxobutanoate (module M00535, partly present)]
Step 1: Pyruvate => (R)-2-Methylmalate. Reaction R07399. No gene is listed for this step.
Step 2: (R)-2-Methylmalate => 2-Methylmaleate. (R)-2-Methylmalate <=> 2-Methylmaleate + H2O (R03896, EC 4.2.1.35). Catalysed by 3-isopropylmalate/(R)-2-methylmalate dehydratase large subunit: TtJL18_0819; 3-isopropylmalate/(R)-2-methylmalate dehydratase small subunit: TtJL18_0818.
Step 3: 2-Methylmaleate => D-erythro-3-Methylmalate. 2-Methylmaleate + H2O <=> D-erythro-3-Methylmalate (R03898, EC 4.2.1.35). Catalysed by 3-isopropylmalate/(R)-2-methylmalate dehydratase large subunit: TtJL18_0819; 3-isopropylmalate/(R)-2-methylmalate dehydratase small subunit: TtJL18_0818.
Step 4: D-erythro-3-Methylmalate => 2-Oxobutanoate. 2-Oxobutanoate + CO2 + NADH + H+ <=> D-erythro-3-Methylmalate + NAD+ (R00994, EC 1.1.1.85). Catalysed by 3-isopropylmalate dehydrogenase: TtJL18_0817.

[Further reactions]
L-Leucine <=> 4-Methyl-2-oxopentanoate. L-Leucine + 2-Oxoglutarate <=> 4-Methyl-2-oxopentanoate + L-Glutamate (R01090, EC 2.6.1.42). Catalysed by branched-chain amino acid aminotransferase: TtJL18_1837.

[Modules complete in this genome]
Valine/isoleucine biosynthesis, pyruvate => valine / 2-oxobutanoate => isoleucine (M00019)
Leucine biosynthesis, 2-oxoisovalerate => 2-oxoisocaproate (M00432)
